Organism: Saccharomyces cerevisiae
Category: Metabolite Pathway / Metabolic

## Steps
1. Hydrogen Ion + Glycerone phosphate + NADPH => NADP + Glycerol 3-phosphate
2. (2E)-Hexadecenoyl-CoA + Glycerol 3-phosphate => Coenzyme A + 1-palmitoylglycerol 3-phosphate; enzyme: Glycerol-3-phosphate O-acyltransferase (GPT2, SCT1)
3. Palmityl-CoA + 1-palmitoylglycerol 3-phosphate => Coenzyme A + PA(14:1(9Z)/14:1(9Z)); enzyme: oleoyl-CoA: lysophosphatidate acyltransferase (LOA1, ALE1, TGL4, SLC1, TGL5)
4. Transport: PA(14:1(9Z)/14:1(9Z)) [Mitochondrial Outer Membrane] => PA(14:1(9Z)/14:1(9Z)) [Inner Membrane]; transporter: Ups1/Mdm35p heterodimer (UPS1, MDM35)
5. Transport: PA(14:1(9Z)/14:1(9Z)) [Endoplasmic Reticulum] => PA(14:1(9Z)/14:1(9Z)) [Mitochondrial Outer Membrane]; transporter: ERMES COMPLEX (MMM1, MDM12, MDM10, MDM34)
6. Cytidine triphosphate + Hydrogen Ion + PA(14:1(9Z)/14:1(9Z)) => CDP-DG(14:1(9Z)/14:1(9Z)) + Pyrophosphate; enzyme: Phosphatidate cytidylyltransferase (CDS1, TAM41); EC 2.7.7.41
7. CDP-DG(14:1(9Z)/14:1(9Z)) + Glycerol 3-phosphate => Cytidine monophosphate + PGP(16:0/16:0) + Hydrogen Ion; enzyme: CDP-diacylglycerol--glycerol-3-phosphate 3-phosphatidyltransferase (PGS1); EC 2.7.8.5
8. Water + PGP(16:0/16:0) => PG(16:0/16:0) + Phosphate; enzyme: Phosphatidylglycerophosphatase GEP4, mitochondrial (GEP4); EC 3.1.3.27
9. PG(16:0/16:0) + CDP-DG(15:1(11Z)/27:1(11Z)) => Cytidine monophosphate + CL(14:1(9Z)/14:1(9Z)/15:1(11Z)/27:1(11Z)) + Hydrogen Ion; enzyme: Cardiolipin synthase (CMP-forming) (CRD1); EC 2.7.8.41
10. CL(14:1(9Z)/14:1(9Z)/15:1(11Z)/27:1(11Z)) => CL(14:1(9Z)/14:1(9Z)/15:1(11Z)/27:1(11Z)) (the change is not specified)
11. CL(14:1(9Z)/14:1(9Z)/15:1(11Z)/27:1(11Z)) => 1-MLCL(0:0/16:0/16:0/16:0); enzyme: lipase Cldp1 (CENPK1137D_3078)
12. 1-MLCL(0:0/16:0/16:0/16:0) => 2-MLCL(16:0/16:0/16:0/0:0)
13. 2-MLCL(16:0/16:0/16:0/0:0) => 2-MLCL(16:0/16:0/16:0/0:0) (the change is not specified)
14. 2-MLCL(16:0/16:0/16:0/0:0) => CL(14:1(9Z)/14:1(9Z)/15:1(11Z)/27:1(11Z)); enzyme: transacylase Taz1p (CENPK1137D_1833)

## Proteins
Glycerol-3-phosphate O-acyltransferase 2 (GPT2, P36148); Glycerol-3-phosphate O-acyltransferase 1 (SCT1, P32784); acyl-CoA:lyso-phospholipid acyltransferase (ALE1, Q08548); Probable 1-acyl-sn-glycerol-3-phosphate acyltransferase (SLC1, P33333); Lipase 4 (TGL4, P36165); Lysophosphatidic acid:oleoyl-CoA acyltransferase 1 (LOA1, Q06508); Lipase 5 (TGL5, Q12043); CDP-diacylglycerol--glycerol-3-phosphate 3-phosphatidyltransferase (PGS1, P25578); Phosphatidate cytidylyltransferase, mitochondrial (TAM41, P53230); Phosphatidylglycerophosphatase GEP4, mitochondrial (GEP4, P38812); Protein UPS1, mitochondrial (UPS1, Q05776); Mitochondrial distribution and morphology protein 34 (MDM34, P53083); Phosphatidate cytidylyltransferase (CDS1, P38221); Mitochondrial distribution and morphology protein 35 (MDM35, O60200); Maintenance of mitochondrial morphology protein 1 (MMM1, P41800); Mitochondrial distribution and morphology protein 10 (MDM10, P18409); Mitochondrial distribution and morphology protein 12 (MDM12, Q92328); Cardiolipin synthase (CMP-forming) (CRD1, Q07560); lipase Cldp1 (CENPK1137D_3078, N1P9W4); transacylase Taz1p (CENPK1137D_1833, N1NWI7)

## Metabolites
(2E)-Hexadecenoyl-CoA; 1-MLCL(0:0/16:0/16:0/16:0); 1-palmitoylglycerol 3-phosphate; 2-MLCL(16:0/16:0/16:0/0:0); CDP-DG(14:1(9Z)/14:1(9Z)); CDP-DG(15:1(11Z)/27:1(11Z)); CL(14:1(9Z)/14:1(9Z)/15:1(11Z)/27:1(11Z)); Coenzyme A; Cytidine monophosphate; Cytidine triphosphate; Glycerol 3-phosphate; Glycerone phosphate; Hydrogen Ion; NADP; NADPH; PA(14:1(9Z)/14:1(9Z)); PG(16:0/16:0); PGP(16:0/16:0); Palmityl-CoA; Phosphate; Pyrophosphate; Water

## Summary
The biosynthesis of cardiolipin (CL) begins in the endoplasmic reticulum. Glycerone phosphate interacts with an NADPH resulting in the release of NADP and glycerol 3-phosphate. Glycerol 3-phosphate reacts with glycerol-3-phosphate O-acyltransferase resulting in the release of 1-acyl-sn-glycerol 3-phosphate (lysophosphatidic acid or LysoPA). The resulting compound reacts with an acyl-CoA via lysophosphatidate acyltransferase, resulting in the release of a phosphatidic acid (PA or 1,2-diacyl-sn-glycerol 3-phosphate). Phosphatidic acid is transported to the mitochondrial outer membrane. Once in, it gets transported into the mitochondrial inner membrane. The phosphatidic acid reacts with cytidine triphosphate through a phosphatidate cytidyltransferase resulting in the release of a CDP-diacylglycerol (CDP-DG). The resulting compound reacts with a glycerol 3-phosphate through a CDP-diacylglycerol-glycerol-3-phosphate 3-phosphatidyltransferase resulting in the release of cytidine monophosphate and phosphatidylglycerophosphate (PGP). PGP reacts with phosphatidylglycerophosphatase GEP4 resulting in the release of phosphatidylglycerol (PG). PG reacts with a CDP-DG through a cardiolipin synthase resulting in the release of CL and cytidine monophosphate. Cardiolipin remodelling begins with the removal of an acyl chain to form 1-monolysocardiolipin (1-MLCL) via the lipase Cld1p. This is followed by the enzyme Taz1p transferring an acyl chain from a phospholipid (e.g. phosphatidylcholine) to reform cardiolipin.

## References
PMID 8196651, PMID 7961476, PMID 15210723, PMID 7476212, PMID 8789261, PMID 9169874, PMID 11544256, PMID 8196765, PMID 24374639, PMID 7608137, PMID 1332308, PMID 8972579, PMID 8203164

Pathway: Cardiolipin Biosynthesis CL(14:1(9Z)/14:1(9Z)/15:1(11Z)/27:1(11Z)) (SMP0009719, PW010577)